Chloroalkane and chloroalkene degradation in Dactylococcopsis salina PCC 8305
Subsystem of Path2Models BMID000000142140, a genome-scale metabolic model of Dactylococcopsis salina PCC 8305. It holds 2 reactions and 2 genes.
The model assigns no subsystems; reactions are grouped by the KEGG pathway of their KEGG reaction, so a group may be only a fragment of its pathway. Arrows are two-way because the pipeline did not curate directions.

1. trans-3-Chloro-2-propene-1-ol:NAD+ oxidoreductase, EC 1.1.1.1
   H(+) + NADH(2-) + trans-3-Chloroallyl aldehyde <-> 3-chloroprop-2-en-1-ol + NAD(+)  (intracellular)
   Genes: Dacsa_1752 or Dacsa_2889

2. cis-3-chloro-2-propene-1-ol:NAD+ oxidoreductase, EC 1.1.1.1
   H(+) + NADH(2-) + cis-3-Chloroallyl aldehyde <-> cis-3-chloroprop-2-en-1-ol + NAD(+)  (intracellular)
   Genes: Dacsa_1752 or Dacsa_2889

Genes: Dacsa_1752, Dacsa_2889